C_comes_ATCC27758 (cumbof/muODE): tRNA charging
Organism: an organism or community that the file does not name
21 reactions and 20 genes.

reaction | equation | compartment | EC | gene rule | PMID
rxn06280_c0: L-Tyrosine:tRNA(Tyr) ligase (AMP-forming) | ATP + L-Tyrosine + tRNA(Tyr) <=> H+ + AMP + PPi + L-Tyrosyl-tRNA(Tyr) | cytosol | 6.1.1.1 | NZ_DS499550_1_121 | -
rxn06300_c0: L-Alanine:tRNA(Ala) ligase (AMP-forming) | ATP + L-Alanine + tRNA(Ala) <=> H+ + AMP + PPi + L-Alanyl-tRNA | cytosol | 6.1.1.7 | NZ_DS499536_1_15 | -
rxn06432_c0: L-Arginine:tRNA(Arg) ligase (AMP-forming) | ATP + L-Arginine + tRNA(Arg) <=> H+ + AMP + PPi + L-Arginyl-tRNA | cytosol | 6.1.1.19 | NZ_DS499540_1_39 | -
rxn06433_c0: L-Aspartate:tRNAAsn ligase (AMP-forming) | ATP + L-Aspartate + tRNA(Asn) => H+ + AMP + PPi + Asp-tRNA(Asn) | cytosol | 6.1.1.23, 6.1.1.12 | NZ_DS499513_1_14 or NZ_DS499516_1_300 | -
rxn06434_c0: L-Asparagine:tRNA(Asn) ligase (AMP-forming) | ATP + L-Asparagine + tRNA(Asn) <=> H+ + AMP + PPi + Asn-tRNA(Asn) | cytosol | 6.1.1.22 | - | -
rxn06435_c0: L-Cysteine:tRNA(Cys) ligase (AMP-forming) | ATP + L-Cysteine + tRNA(Cys) <=> H+ + AMP + PPi + L-Cysteinyl-tRNA(Cys) | cytosol | 6.1.1.16 | NZ_DS499545_1_84 | -
rxn06437_c0: L-Glutamine:tRNA(Gln) ligase (AMP-forming) | ATP + L-Glutamine + tRNA(Gln) <=> H+ + AMP + PPi + Gln-tRNA(Gln) | cytosol | 6.1.1.18 | - | -
rxn06438_c0: Glycine:tRNA(Gly) ligase (AMP-forming) | ATP + Glycine + tRNA(Gly) => H+ + AMP + PPi + Glycyl-tRNA(Gly) | cytosol | 6.1.1.14 | NZ_DS499545_1_26 | -
rxn06439_c0: L-Histidine:tRNA(His) ligase (AMP-forming) | ATP + L-Histidine + tRNA(His) <=> H+ + AMP + PPi + L-Histidyl-tRNA(His) | cytosol | 6.1.1.21 | NZ_DS499516_1_181 | -
rxn06440_c0: L-Isoleucine:tRNA(Ile) ligase (AMP-forming) | ATP + L-Isoleucine + tRNA(Ile) => H+ + AMP + PPi + L-Isoleucyl-tRNA(Ile) | cytosol | 6.1.1.5 | NZ_DS499513_1_19 or NZ_DS499538_1_3 | -
rxn06441_c0: L-Leucine:tRNA(Leu) ligase (AMP-forming) | ATP + L-Leucine + tRNA(Leu) <=> H+ + AMP + PPi + L-Leucyl-tRNA | cytosol | 6.1.1.4 | NZ_DS499513_1_19 or NZ_DS499513_1_58 | -
rxn06443_c0: L-Methionine:tRNAMet ligase (AMP-forming) | ATP + L-Methionine + tRNA(Met) <=> H+ + AMP + PPi + L-Methionyl-tRNA | cytosol | 6.1.1.10 | NZ_DS499548_1_90 | -
rxn06444_c0: L-Phenylalanine:tRNA(Ala) ligase (AMP-forming) | ATP + L-Phenylalanine + tRNA(Phe) <=> H+ + AMP + PPi + L-Phenylalanyl-tRNA(Phe) | cytosol | 6.1.1.20 | NZ_DS499512_1_2 and NZ_DS499512_1_3 | -
rxn06445_c0: L-Proline:tRNA(Pro) ligase (AMP-forming) | ATP + L-Proline + tRNA(Pro) <=> 2 H+ + AMP + PPi + L-Prolyl-tRNA(Pro) | cytosol | 6.1.1.15 | NZ_DS499516_1_143 | -
rxn06446_c0: L-Serine:tRNA(Ser) ligase (AMP-forming) | ATP + L-Serine + tRNA(Ser) <=> 2 H+ + AMP + PPi + L-Seryl-tRNA(Ser) | cytosol | 6.1.1.11 | NZ_DS499550_1_99 | -
rxn06447_c0: L-Threonine:tRNA(Thr) ligase (AMP-forming) | ATP + L-Threonine + tRNA(Thr) <=> 2 H+ + AMP + PPi + L-Threonyl-tRNA(Thr) | cytosol | 6.1.1.3 | NZ_DS499516_1_183 | -
rxn06448_c0: L-Tryptophan -tRNA(Trp) ligase (AMP-forming) | ATP + L-Tryptophan + tRNA(Trp) => H+ + AMP + PPi + L-Tryptophanyl-tRNA(Trp) | cytosol | 6.1.1.2 | NZ_DS499531_1_15 | -
rxn06449_c0: L-Valine:tRNAVal ligase (AMP-forming) | ATP + L-Valine + tRNA(Val) <=> H+ + AMP + PPi + L-Valyl-tRNA(Val) | cytosol | 6.1.1.9 | NZ_DS499513_1_19 or NZ_DS499538_1_3 | -
rxn06936_c0: L-Aspartate:tRNA(Asp) ligase (AMP-forming) | ATP + L-Aspartate + tRNA(Asp) <=> H+ + AMP + PPi + L-Aspartyl-tRNA(Asp) | cytosol | 6.1.1.23, 6.1.1.12 | NZ_DS499513_1_14 or NZ_DS499516_1_300 | -
rxn06937_c0: L-Glutamate:tRNA(Glu) ligase (AMP-forming) | ATP + L-Glutamate + tRNA-Glu => H+ + AMP + PPi + L-Glutamyl-tRNA-Glu | cytosol | 6.1.1.17 | NZ_DS499546_1_77 | -
rxn08857_c0: Lysyl-tRNA synthetase | ATP + L-Lysine + tRNA(Lys) <=> H+ + AMP + PPi + L-Lysine-tRNA (Lys) | cytosol | 6.1.1.6 | NZ_DS499548_1_83 | -

Genes: NZ_DS499550_1_121, NZ_DS499536_1_15, NZ_DS499540_1_39, NZ_DS499513_1_14, NZ_DS499516_1_300, NZ_DS499545_1_84, NZ_DS499545_1_26, NZ_DS499516_1_181, NZ_DS499513_1_19, NZ_DS499538_1_3, NZ_DS499513_1_58, NZ_DS499548_1_90, NZ_DS499512_1_2, NZ_DS499512_1_3, NZ_DS499516_1_143, NZ_DS499550_1_99, NZ_DS499516_1_183, NZ_DS499531_1_15, NZ_DS499546_1_77, NZ_DS499548_1_83